TRUNC_100 (petemeng/metagenomics-best-practices): CDP-6-deoxy-D-gulose biosynthesis
Organism: an organism or community that the file does not name
5 reactions and 1 gene.

1. alpha-D-Glucose 1-phosphate 1,6-phosphomutase, EC 5.4.2.2
   Glucose-1-phosphate <=> D-glucose-6-phosphate  (cytosol)
   Genes: TRUNC_100__k141_29874_32

2. D-Ribose 1,5-phosphomutase, EC 5.4.2.2
   Ribose 1-phosphate <=> ribose-5-phosphate  (cytosol)
   Genes: TRUNC_100__k141_29874_32

3. alpha-D-Hexose 1-phosphate 1,6-phosphomutase, EC 5.4.2.2
   alpha-D-Hexose 1-phosphate <=> alpha-D-Hexose 6-phosphate  (cytosol)
   Genes: TRUNC_100__k141_29874_32

4. alpha-D-glucose 1,6-phosphomutase, EC 5.4.2.2
   Glucose-1-phosphate <=> beta-D-Glucose 6-phosphate  (cytosol)
   Genes: TRUNC_100__k141_29874_32

5. D-Ribose 1,5-phosphomutase, EC 5.4.2.2
   Ribose 1-phosphate <=> alpha-D-Ribose 5-phosphate  (cytosol)
   Genes: TRUNC_100__k141_29874_32